Cofactor and Prosthetic Group Biosynthesis in Vibrio nigripulchritudo
Subsystem of KBase model GCF_000801275.2, a genome-scale metabolic model of Vibrio nigripulchritudo. It holds 7 reactions and 8 genes.
The model file names no subsystems; reactions are grouped by the subsystem or pathway that their identifiers have in BiGG, VMH, KEGG or MetaCyc, so a group may be only a fragment of its pathway.

reaction | equation | compartment | EC | gene rule | PMID
Biotin synthase | S-Adenosyl-L-methionine + S + Dethiobiotin -> L-Methionine + H+ + BIOT + 5'-Deoxyadenosine | cytosol | 2.8.1.6 | VIBNI_RS10950 | -
Biotin sulfoxide reductase | NADH + H+ + d-biotin d-sulfoxide <-> H2O + NAD + BIOT | cytosol | - | VIBNI_RS22405 | -
2C-methyl-D-erythritol 2,4 cyclodiphosphate dehydratase | NADH + H+ + 2-C-methyl-D-erythritol2-4-cyclodiphosphate -> H2O + NAD + 1-Hydroxy-2-methyl-2-butenyl 4-diphosphate | cytosol | - | VIBNI_RS13185 | -
protoporphyrinogen oxidase (anaerobic) | 3 Fumarate + ProtoporphyrinogenIX <-> 3 Succinate + Protoporphyrin | cytosol | 1.3.3.4 | VIBNI_RS00170 | -
thiazole phosphate synthesis | ATP + L-Tyrosine + L-Cysteine + 1-deoxy-D-xylulose5-phosphate -> H2O + CO2 + PPi + AMP + L-Alanine + 2 H+ + 4-Methyl-5--2-phosphoethyl-thiazole + 4-Hydroxy-benzylalcohol | cytosol | - | VIBNI_RS10585 and VIBNI_RS18170 and VIBNI_RS18180 | -
Cobalt-precorrin-2 C(20)-methyltransferase | S-Adenosyl-L-methionine + 2 H+ + Cobalt-precorrin 2 <-> S-Adenosyl-homocysteine + Cobalt-precorrin 3 | cytosol | 2.1.1.151 | VIBNI_RS00385 | -
S-adenosylmethione:2-demethylmenaquinone methyltransferase | S-Adenosyl-L-methionine + 2-Demethylmenaquinone 8 -> S-Adenosyl-homocysteine + H+ + Menaquinone 8 | cytosol | - | - | -